A KEGG organism pathway
Organism: Vibrio cholerae O1 M66-2 (Prokaryotes > Bacteria > other Gammaproteobacteria > Vibrio)
Projected from a reference pathway through KEGG orthologs, so not all of it need apply to this organism.

[Reaction sequence 1]
1. L-Aspartate => 4-Phospho-L-aspartate. ATP + L-Aspartate <=> ADP + 4-Phospho-L-aspartate (R00480, EC 2.7.2.4). Catalysed by aspartate kinase: VCM66_A0781, VCM66_0505, lysC (VCM66_0376); bifunctional aspartokinase / homoserine dehydrogenase 1: thrA (VCM66_2287); bifunctional aspartokinase / homoserine dehydrogenase 2: metL (VCM66_2604).
2. 4-Phospho-L-aspartate => L-Aspartate 4-semialdehyde. L-Aspartate 4-semialdehyde + Orthophosphate + NADP+ <=> 4-Phospho-L-aspartate + NADPH + H+ (R02291, EC 1.2.1.11). Catalysed by aspartate-semialdehyde dehydrogenase: VCM66_2030, asd (VCM66_1960).
3. L-Aspartate 4-semialdehyde => (2S,4S)-4-Hydroxy-2,3,4,5-tetrahydrodipicolinate. L-Aspartate 4-semialdehyde + Pyruvate <=> (2S,4S)-4-Hydroxy-2,3,4,5-tetrahydrodipicolinate + H2O (R10147, EC 4.3.3.7). Catalysed by 4-hydroxy-tetrahydrodipicolinate synthase: dapA (VCM66_2080).
4. (2S,4S)-4-Hydroxy-2,3,4,5-tetrahydrodipicolinate => 2,3,4,5-Tetrahydrodipicolinate. 2,3,4,5-Tetrahydrodipicolinate + NAD+ + H2O <=> (2S,4S)-4-Hydroxy-2,3,4,5-tetrahydrodipicolinate + NADH + H+ (R04198, EC 1.17.1.8). Catalysed by 4-hydroxy-tetrahydrodipicolinate reductase: dapB (VCM66_2314). Alternatively: 2,3,4,5-Tetrahydrodipicolinate + NADP+ + H2O <=> (2S,4S)-4-Hydroxy-2,3,4,5-tetrahydrodipicolinate + NADPH + H+ (R04199, EC 1.17.1.8). Catalysed by 4-hydroxy-tetrahydrodipicolinate reductase: dapB.
5. 2,3,4,5-Tetrahydrodipicolinate => N-Succinyl-2-L-amino-6-oxoheptanedioate. Succinyl-CoA + 2,3,4,5-Tetrahydrodipicolinate + H2O <=> CoA + N-Succinyl-2-L-amino-6-oxoheptanedioate (R04365, EC 2.3.1.117). Catalysed by 2,3,4,5-tetrahydropyridine-2,6-dicarboxylate N-succinyltransferase: dapD (VCM66_2252).
6. N-Succinyl-2-L-amino-6-oxoheptanedioate <=> N-Succinyl-LL-2,6-diaminoheptanedioate. N-Succinyl-LL-2,6-diaminoheptanedioate + 2-Oxoglutarate <=> N-Succinyl-2-L-amino-6-oxoheptanedioate + L-Glutamate (R04475, EC 2.6.1.17). Catalysed by acetylornithine/N-succinyldiaminopimelate aminotransferase: argD (VCM66_2538).
7. N-Succinyl-LL-2,6-diaminoheptanedioate => LL-2,6-Diaminoheptanedioate. N-Succinyl-LL-2,6-diaminoheptanedioate + H2O <=> Succinate + LL-2,6-Diaminoheptanedioate (R02734, EC 3.5.1.18). Catalysed by succinyl-diaminopimelate desuccinylase: dapE (VCM66_2075).
8. LL-2,6-Diaminoheptanedioate <=> meso-2,6-Diaminoheptanedioate (R02735, EC 5.1.1.7). Catalysed by diaminopimelate epimerase: dapF (VCM66_0126).
9. meso-2,6-Diaminoheptanedioate => L-Lysine. meso-2,6-Diaminoheptanedioate <=> L-Lysine + CO2 (R00451, EC 4.1.1.20). Catalysed by diaminopimelate decarboxylase: lysA (VCM66_0125).

[Further reactions]
  meso-2,6-Diaminoheptanedioate => UDP-N-acetylmuramoyl-L-alanyl-gamma-D-glutamyl-meso-2,6-diaminopimelate. ATP + UDP-N-acetylmuramoyl-L-alanyl-D-glutamate + meso-2,6-Diaminoheptanedioate <=> ADP + Orthophosphate + UDP-N-acetylmuramoyl-L-alanyl-gamma-D-glutamyl-meso-2,6-diaminopimelate (R02788, EC 6.3.2.13). Catalysed by UDP-N-acetylmuramoyl-L-alanyl-D-glutamate--2,6-diaminopimelate ligase: murE (VCM66_2329).
  UDP-N-acetylmuramoyl-L-alanyl-gamma-D-glutamyl-meso-2,6-diaminopimelate => UDP-N-acetylmuramoyl-L-alanyl-D-glutamyl-6-carboxy-L-lysyl-D-alanyl-D-alanine. ATP + UDP-N-acetylmuramoyl-L-alanyl-gamma-D-glutamyl-meso-2,6-diaminopimelate + D-Alanyl-D-alanine <=> ADP + Orthophosphate + UDP-N-acetylmuramoyl-L-alanyl-D-glutamyl-6-carboxy-L-lysyl-D-alanyl-D-alanine (R04617, EC 6.3.2.10). Catalysed by UDP-N-acetylmuramoyl-tripeptide--D-alanyl-D-alanine ligase: murF (VCM66_2328).
  L-Homoserine <=> L-Aspartate 4-semialdehyde. L-Homoserine + NAD+ <=> L-Aspartate 4-semialdehyde + NADH + H+ (R01773, EC 1.1.1.3). Catalysed by bifunctional aspartokinase / homoserine dehydrogenase 1: thrA; bifunctional aspartokinase / homoserine dehydrogenase 2: metL.
  L-Homoserine <=> L-Aspartate 4-semialdehyde. L-Homoserine + NADP+ <=> L-Aspartate 4-semialdehyde + NADPH + H+ (R01775, EC 1.1.1.3). Catalysed by bifunctional aspartokinase / homoserine dehydrogenase 1: thrA; bifunctional aspartokinase / homoserine dehydrogenase 2: metL.

[Compounds on the reference map, across all species]
Acetyl-CoA; 2-Oxoglutarate; L-Lysine; L-Aspartate; L-Homoserine; 2-Oxoadipate; L-Aspartate 4-semialdehyde; N6-(L-1,3-Dicarboxypropyl)-L-lysine; LL-2,6-Diaminoheptanedioate; meso-2,6-Diaminoheptanedioate; L-2-Aminoadipate; (R)-2-Hydroxybutane-1,2,4-tricarboxylate; 4-Phospho-L-aspartate; L-2-Amino-6-oxoheptanedioate; 2,3,4,5-Tetrahydrodipicolinate; (Z)-But-1-ene-1,2,4-tricarboxylate; L-2-Aminoadipate 6-semialdehyde; N6-Acetyl-LL-2,6-diaminoheptanedioate; N-Succinyl-LL-2,6-diaminoheptanedioate; N-Succinyl-2-L-amino-6-oxoheptanedioate; UDP-N-acetylmuramoyl-L-alanyl-gamma-D-glutamyl-meso-2,6-diaminopimelate; UDP-N-acetylmuramoyl-L-alanyl-D-glutamyl-6-carboxy-L-lysyl-D-alanyl-D-alanine; alpha-Aminoadipoyl-S-acyl enzyme; N-Acetyl-L-2-amino-6-oxopimelate; L-2-Aminoadipate adenylate; Homoisocitrate; L-Pyrrolysine; LysW-gamma-L-alpha-aminoadipate; LysW-gamma-L-alpha-aminoadipyl 6-phosphate; LysW-gamma-L-alpha-aminoadipate 6-semialdehyde; LysW-gamma-L-lysine; (2S,4S)-4-Hydroxy-2,3,4,5-tetrahydrodipicolinate; (2R,3R)-3-Methylornithine; (2R,3R)-3-Methylornithinyl-N6-lysine; (2R,3R)-3-Methylglutamyl-5-semialdehyde-N6-lysine

Name of this pathway: Lysine biosynthesis - Vibrio cholerae O1 M66-2
KEGG pathway vcm00300
Class: Metabolism > Amino acid metabolism

[Modules complete in this genome]
  Lysine biosynthesis, succinyl-DAP pathway, aspartate => lysine (M00016)

[Related pathways]
  Glycolysis / Gluconeogenesis; Citrate cycle (TCA cycle); Alanine, aspartate and glutamate metabolism; Glycine, serine and threonine metabolism; Lysine degradation; Peptidoglycan biosynthesis; Pyruvate metabolism
